One subsystem of blankName (saracardoso/Metabolic_Models), a genome-scale metabolic model of Homo sapiens: 62 reactions and 22 genes.

1. MAR00709, EC 3.1.2.2, 3.1.2.22
   H2O + palmitoyl-CoA => CoA + H+ + palmitate  (peroxisome)
   Genes: ACOT7 or ACOT2 or PPT1 or BAAT or ACOT4 or ACOT1 or ACOT6 or PPT2 or EGFL8
   Evidence: PMID 10092594, 6151837
   KEGG R01274; MetaNetX MNXR99131 Closed in the default model.

2. MAR02172, EC 3.1.2.14, 3.1.2.21
   dodecanoyl-[ACP] + H2O => [ACP] + H+ + lauric acid  (cytosol)
   Genes: OLAH or FASN
   KEGG R04014; MetaNetX MNXR108591 Closed in the default model.

3. MAR02150, EC 2.3.1.85
   [ACP] + acetyl-CoA => acetyl-[ACP] + CoA  (cytosol)
   Genes: FASN
   Evidence: PMID 11750882, 4452359, 6137188, 7567999, 7834997, 8962082
   KEGG R01624; MetaNetX MNXR95376 Closed in the default model.

4. MAR02151, EC 2.3.1.85, 2.3.1.39
   [ACP] + malonyl-CoA => CoA + malonyl-[ACP]  (cytosol)
   Genes: MCAT or FASN
   Evidence: PMID 11750882, 12882974, 4452359, 6137188, 7567999, 7834997, 8962082
   KEGG R01626; MetaNetX MNXR101421 Closed in the default model.

5. 3-Oxoacyl-Acp Synthase, Mitochondrial Polyunsaturated Fatty Acid Biosynthesis, EC 2.3.1.85
   H+ + hexadecanoyl-[ACP] + malonyl-[ACP] => [ACP] + CO2 + 3-Oxostearoyl-ACP  (cytosol)
   Genes: OXSM
   Evidence: PMID 11750882, 4452359, 6137188, 7567999, 7834997, 8962082 Closed in the default model.

6. Fatty Acid Synthase Polyunsaturated Fatty Acid Biosynthesis, EC 2.3.1.85
   H+ + NADPH + 3-Oxostearoyl-ACP => NADP+ + 3-Hydroxystearoyl-ACP  (cytosol)
   Genes: FASN
   Evidence: PMID 11750882, 4452359, 6137188, 7567999, 7834997, 8962082 Closed in the default model.

7. Fatty Acid Synthase Polyunsaturated Fatty Acid Biosynthesis, EC 2.3.1.85
   3-Hydroxystearoyl-ACP => H2O + (2E)-Octadecenoyl-ACP  (cytosol)
   Genes: FASN
   Evidence: PMID 7567999 Closed in the default model.

8. Fatty Acid Synthase Polyunsaturated Fatty Acid Biosynthesis, EC 2.3.1.85
   H+ + NADPH + (2E)-Octadecenoyl-ACP => NADP+ + Stearoyl-ACP  (cytosol)
   Genes: FASN
   Evidence: PMID 7567999 Closed in the default model.

9. Oleoyl-Acp Hydrolase, EC 2.3.1.85
   H2O + Stearoyl-ACP => [ACP] + H+ + stearate  (cytosol)
   Genes: OLAH
   Evidence: PMID 7567999 Closed in the default model.

10. MAR02177, EC 3.1.2.14, 2.3.1.85
   H2O + tetradecanoyl-[ACP] => [ACP] + H+ + myristic acid  (cytosol)
   Genes: OLAH or FASN
   KEGG R08159; MetaNetX MNXR111736 Closed in the default model.

11. MAR02182, EC 3.1.2.14, 2.3.1.85
   H2O + hexadecanoyl-[ACP] => [ACP] + H+ + palmitate  (cytosol)
   Genes: OLAH or FASN
   Evidence: PMID 7567999
   KEGG R01706; MetaNetX MNXR107135, MNXR99097 Closed in the default model.

12. Fas180, EC 2.7.1.91
   3 H+ + malonyl-CoA + 2 NADPH + palmitate => CO2 + CoA + H2O + 2 NADP+ + stearate  (cytosol)
   Evidence: PMID 22041191
   MetaNetX MNXR99402 Closed in the default model.

13. MAR02248, EC 3.1.2.14, 2.3.1.85
   H2O + tridecanoyl-[ACP] => [ACP] + H+ + tridecylic acid  (cytosol)
   Genes: OLAH or FASN Closed in the default model.

14. MAR02253, EC 3.1.2.14, 2.3.1.85
   H2O + pentadecanoyl-[ACP] => [ACP] + H+ + pentadecylic acid  (cytosol)
   Genes: OLAH or FASN Closed in the default model.

15. MAR02258, EC 3.1.2.14, 2.3.1.85
   H2O + heptadecanoyl-[ACP] => [ACP] + H+ + margaric acid  (cytosol)
   Genes: OLAH or FASN Closed in the default model.

16. Fatty Acyl Coenzyme A Desaturase (N-C18:2CoA -> N-C18:3CoA), EC 1.14.19.1
   H+ + linolenoyl-CoA + NADH + O2 => (6Z,9Z,12Z,15Z)-octadecatetraenoyl-CoA + 2 H2O + NAD+  (cytosol)
   Genes: FADS2
   MetaNetX MNXR97241 Closed in the default model.

17. Fatty-Acyl Coenzyme A Elongation (N-C20:4CoA), EC 2.3.1.86
   (6Z,9Z,12Z,15Z)-octadecatetraenoyl-CoA + 5 H+ + malonyl-CoA + 4 NADPH + O2 => (8Z,11Z,14Z,17Z)-eicosatetraenoyl-CoA + CO2 + CoA + 3 H2O + 4 NADP+  (cytosol)
   Genes: ELOVL5 or ELOVL4 or ELOVL6 or ELOVL2
   Evidence: PMID 11138005, 15189125
   MetaNetX MNXR99220 Closed in the default model.

18. Fatty Acyl Coenzyme A Desaturase (N-C20:4CoA -> N-C20:5CoA), EC 1.14.19.1
   (8Z,11Z,14Z,17Z)-eicosatetraenoyl-CoA + H+ + NADH + O2 => (5Z,8Z,11Z,14Z,17Z)-eicosapentaenoyl-CoA + 2 H2O + NAD+  (cytosol)
   Genes: FADS1
   MetaNetX MNXR97251 Closed in the default model.

19. Fatty-Acyl Coenzyme A Elongation (N-C20:5CoA), EC 2.3.1.86
   (5Z,8Z,11Z,14Z,17Z)-eicosapentaenoyl-CoA + 5 H+ + malonyl-CoA + 4 NADPH + O2 => (7Z,10Z,13Z,16Z,19Z)-docosapentaenoyl-CoA + CO2 + CoA + 3 H2O + 4 NADP+  (cytosol)
   Genes: ELOVL5 or ELOVL4 or ELOVL6 or ELOVL2
   Evidence: PMID 11138005, 15189125
   MetaNetX MNXR99224 Closed in the default model.

20. Fatty Acyl Coenzyme A Desaturase (N-C18:2CoA -> N-C18:3CoA), EC 1.14.99.25
   H+ + linoleoyl-CoA + NADH + O2 => gamma-linolenoyl-CoA + 2 H2O + NAD+  (cytosol)
   Genes: FADS2 or FADS1
   MetaNetX MNXR97249

21. Fatty-Acyl Coenzyme A Elongation (N-C18:3CoA), EC 2.3.1.86
   gamma-linolenoyl-CoA + 5 H+ + malonyl-CoA + 4 NADPH + O2 => CO2 + CoA + dihomo-gamma-linolenoyl-CoA + 3 H2O + 4 NADP+  (cytosol)
   Genes: ELOVL5 or ELOVL4 or ELOVL6 or ELOVL2
   Evidence: PMID 11138005, 15189125
   MetaNetX MNXR99218 Closed in the default model.

22. Fatty Acyl Coenzyme A Desaturase (N-C20:3CoA -> N-C20:4CoA), EC 1.14.19.1
   dihomo-gamma-linolenoyl-CoA + H+ + NADH + O2 => arachidonyl-CoA + 2 H2O + NAD+  (cytosol)
   Genes: FADS1
   MetaNetX MNXR97250 Closed in the default model.

23. Fatty-Acyl Coenzyme A Elongation (N-C20:4CoA), EC 2.3.1.86
   arachidonyl-CoA + 5 H+ + malonyl-CoA + 4 NADPH + O2 => (7Z,10Z,13Z,16Z)-docosatetraenoyl-CoA + CO2 + CoA + 3 H2O + 4 NADP+  (cytosol)
   Genes: ELOVL5 or ELOVL4 or ELOVL6 or ELOVL2
   Evidence: PMID 11138005, 15189125
   MetaNetX MNXR99222 Closed in the default model.

24. Fatty Acyl Coenzyme A Desaturase (N-C22:4CoA -> N-C22:5CoA), EC 1.14.19.1
   H+ + NADH + O2 + (7Z,10Z,13Z,16Z)-docosatetraenoyl-CoA => (4Z,7Z,10Z,13Z,16Z)-docosapentaenoyl-CoA + 2 H2O + NAD+  (peroxisome)
   MetaNetX MNXR97252

25. Fatty Acyl Coenzyme A Desaturase (N-C22:5CoA -> N-C22:6CoA), EC 1.14.19.1
   H+ + NADH + O2 + (7Z,10Z,13Z,16Z,19Z)-docosapentaenoyl-CoA => (4Z,7Z,10Z,13Z,16Z,19Z)-docosahexaenoyl-CoA + 2 H2O + NAD+  (peroxisome)
   MetaNetX MNXR97253

26. Fatty Acyl Coenzyme A Synthase (N-C8:0CoA), Lumped Reaction, EC 2.3.1.86
   acetyl-CoA + 9 H+ + 3 malonyl-CoA + 6 NADPH => 3 CO2 + 3 CoA + 3 H2O + 6 NADP+ + octanoyl-CoA  (cytosol)
   Genes: FASN
   Evidence: PMID 11756679, 15507492, 2669958
   MetaNetX MNXR99415 Closed in the default model.

27. Fatty Acyl Coenzyme A Synthase (N-C10:0CoA), EC 2.3.1.86
   3 H+ + malonyl-CoA + 2 NADPH + octanoyl-CoA => CO2 + CoA + decanoyl-CoA + H2O + 2 NADP+  (cytosol)
   Evidence: PMID 11756679, 15507492, 2669958
   MetaNetX MNXR99385 Closed in the default model.

28. Fatty-Acyl Coenzyme A Synthase (N-C12:0CoA), EC 2.3.1.86
   decanoyl-CoA + 3 H+ + malonyl-CoA + 2 NADPH => CO2 + CoA + H2O + lauroyl-CoA + 2 NADP+  (cytosol)
   Evidence: PMID 11756679, 15507492
   MetaNetX MNXR99389

29. Fatty-Acyl Coenzyme A Synthase (N-C14:0CoA), EC 2.3.1.86
   3 H+ + lauroyl-CoA + malonyl-CoA + 2 NADPH => CO2 + CoA + H2O + myristoyl-CoA + 2 NADP+  (cytosol)
   Evidence: PMID 11756679, 15507492, 2669958
   MetaNetX MNXR99393 Closed in the default model.

30. Fatty-Acyl Coenzyme A Synthase (N-C16:0CoA), EC 2.3.1.86
   3 H+ + malonyl-CoA + myristoyl-CoA + 2 NADPH => CO2 + CoA + H2O + 2 NADP+ + palmitoyl-CoA  (cytosol)
   Evidence: PMID 11756679, 15507492, 2669958
   MetaNetX MNXR99399 Closed in the default model.

31. Palmitoyl Coenzyme A Desaturase (N-C16:0CoA -> N-C16:1CoA), EC 1.14.19.1
   H+ + NADH + O2 + palmitoyl-CoA => 2 H2O + NAD+ + palmitoleoyl-CoA  (cytosol)
   Genes: SCD
   Evidence: PMID 14967823
   MetaNetX MNXR97239 Closed in the default model.

32. RE3241C, EC 2.3.1.16
   H+ + malonyl-CoA + palmitoleoyl-CoA => CO2 + CoA + 3-Oxo-Cis-9-Octadecenoyl Coenzyme A  (cytosol)
   Genes: ELOVL5 or ELOVL4 or ELOVL6 or ELOVL2
   Evidence: PMID 10970790
   MetaNetX MNXR103846 Closed in the default model.

33. RE3242C, EC 2.3.1.16
   H+ + NADPH + 3-Oxo-Cis-9-Octadecenoyl Coenzyme A => NADP+ + 3(S)-Hydroxy-Cis-9-Octadecenoyl Coenzyme A  (cytosol)
   Evidence: PMID 10970790
   MetaNetX MNXR103847 Closed in the default model.

34. RE3243C, EC 4.2.1.17
   3(S)-Hydroxy-Cis-9-Octadecenoyl Coenzyme A => H2O + Trans,Cis-2,9-Octadecadienoyl Coenzyme A  (cytosol)
   Evidence: PMID 10970790, 11567032, 2114179
   MetaNetX MNXR103848 Closed in the default model.

35. RE3244C, EC 5.1.99.4
   H+ + NADPH + Trans,Cis-2,9-Octadecadienoyl Coenzyme A => NADP+ + oleoyl-CoA  (cytosol)
   Evidence: PMID 10970790
   MetaNetX MNXR103849 Closed in the default model.

36. Fatty Acyl Coenzyme A Desaturase (N-C18:1CoA -> N-C18:2CoA), EC 1.14.99.25
   H+ + NADH + O2 + oleoyl-CoA => (6Z,9Z)-octadecadienoyl-CoA + 2 H2O + NAD+  (cytosol)
   Genes: FADS2
   MetaNetX MNXR97246 Closed in the default model.

37. Fatty-Acyl Coenzyme A Synthase (N-C18:0CoA), EC 2.3.1.86
   3 H+ + malonyl-CoA + 2 NADPH + palmitoyl-CoA => CO2 + CoA + H2O + 2 NADP+ + stearoyl-CoA  (cytosol)
   Evidence: PMID 11756679, 15507492, 2669958
   MetaNetX MNXR99405 Closed in the default model.

38. Stearoyl Coenzyme A Desaturase (N-C18:0CoA -> N-C18:1CoA), EC 1.14.19.1
   H+ + NADH + O2 + stearoyl-CoA => 2 H2O + NAD+ + oleoyl-CoA  (cytosol)
   Genes: SCD
   Evidence: PMID 14967823
   MetaNetX MNXR97243 Closed in the default model.

39. Stearoyl Coenzyme A Desaturase (N-C18:0CoA -> N-C18:1CoA), EC 1.14.19.1
   H+ + NADH + O2 + stearoyl-CoA => 2 H2O + NAD+ + 11-Octadecenoyl Coenzyme A  (cytosol)
   Genes: SCD
   Evidence: PMID 14967823
   MetaNetX MNXR97244 Closed in the default model.

40. Fatty Acyl Coenzyme A Desaturase (N-C18:1CoA -> N-C18:2CoA), EC 1.14.19.1
   H+ + NADH + O2 + 11-Octadecenoyl Coenzyme A => (6Z,9Z)-octadecadienoyl-CoA + 2 H2O + NAD+  (cytosol)
   Genes: FADS2
   MetaNetX MNXR97247 Closed in the default model.

41. Stearoyl Coenzyme A Desaturase (N-C18:0CoA -> N-C18:1CoA), EC 1.14.19.1
   H+ + NADH + O2 + stearoyl-CoA => (2E)-octadecenoyl-CoA + 2 H2O + NAD+  (cytosol)
   Genes: SCD
   Evidence: PMID 14967823
   MetaNetX MNXR97245 Closed in the default model.

42. Fatty Acyl Coenzyme A Desaturase (N-C18:1CoA -> N-C18:2CoA), EC 1.14.99.25
   (2E)-octadecenoyl-CoA + H+ + NADH + O2 => (6Z,9Z)-octadecadienoyl-CoA + 2 H2O + NAD+  (cytosol)
   Genes: FADS2
   MetaNetX MNXR97248 Closed in the default model.

43. Desaturation of Myristic Acid to 9-Tetradecenoic Acid, EC 1.14.19.1
   H+ + myristoyl-CoA + NADH + O2 => 2 H2O + NAD+ + Tetradecenoyl Coenzyme A (N-C14:1)  (cytosol)
   Genes: FADS2 Closed in the default model.

44. B-Ketoacyl Synthetase (Palmitate, N-C16:0), EC 2.3.1.85
   acetyl-CoA + 20 H+ + 7 malonyl-CoA + 14 NADPH => 7 CO2 + 8 CoA + 6 H2O + 14 NADP+ + palmitate  (cytosol)
   Evidence: PMID 11756679, 15507492, 2669958
   MetaNetX MNXR100924 Closed in the default model.

45. (3R)-3-Hydroxytetradecanoyl-[Acyl-Carrier-Protein]:NADP+ Oxidoreductase Fatty Acid Biosynthesis, EC 2.3.1.85
   HMA + NADP+ => 3-oxotetradecanoyl-[ACP] + H+ + NADPH  (cytosol)
   Genes: FASN
   Evidence: PMID 11750882, 4452359, 6137188, 7567999, 7834997, 8962082 Closed in the default model.

46. RE0569E
   H+ + malonyl-CoA + eicosanoyl-CoA => CO2 + CoA + 3-oxodocosanoyl-CoA  (extracellular)
   Genes: LOXL2
   Evidence: PMID 10479480
   Rhea 35328, 35327; MetaNetX MNXR103454 Closed in the default model.

47. RE3241R, EC 2.3.1.16
   H+ + malonyl-CoA + palmitoleoyl-CoA => CO2 + CoA + 3-Oxo-Cis-9-Octadecenoyl Coenzyme A  (endoplasmic reticulum)
   Genes: ELOVL5 or ELOVL1 or ELOVL6 or ELOVL2
   Evidence: PMID 10970790
   MetaNetX MNXR103846

48. RE3242R, EC 4.2.1.17
   H+ + NADPH + 3-Oxo-Cis-9-Octadecenoyl Coenzyme A <=> NADP+ + 3(S)-Hydroxy-Cis-9-Octadecenoyl Coenzyme A  (endoplasmic reticulum)
   Genes: ELOVL1
   Evidence: PMID 10970790
   MetaNetX MNXR103847

49. RE3243R, EC 4.2.1.17
   3(S)-Hydroxy-Cis-9-Octadecenoyl Coenzyme A <=> H2O + Trans,Cis-2,9-Octadecadienoyl Coenzyme A  (endoplasmic reticulum)
   Genes: ELOVL1
   Evidence: PMID 10970790, 11567032, 2114179
   MetaNetX MNXR103848

50. RE3244R
   H+ + NADPH + Trans,Cis-2,9-Octadecadienoyl Coenzyme A <=> NADP+ + oleoyl-CoA  (endoplasmic reticulum)
   Genes: ELOVL1
   Evidence: PMID 10970790
   MetaNetX MNXR103849

51. RE3224R
   H+ + malonyl-CoA + oleoyl-CoA => CO2 + CoA + 3-oxo-11-cis-eicosenoyl-CoA  (endoplasmic reticulum)
   Genes: ELOVL5 or ELOVL1 or ELOVL6 or ELOVL2
   Evidence: PMID 10970790
   MetaNetX MNXR103830

52. RE3227R
   H+ + NADPH + 3-oxo-11-cis-eicosenoyl-CoA <=> NADP+ + 3(S)-hydroxy-11-cis-eicosenoyl-CoA  (endoplasmic reticulum)
   Genes: ELOVL1
   Evidence: PMID 10970790
   MetaNetX MNXR103833

53. RE3228R
   3(S)-hydroxy-11-cis-eicosenoyl-CoA <=> H2O + trans,cis-2,11-eicosadienoyl-CoA  (endoplasmic reticulum)
   Genes: ELOVL1
   Evidence: PMID 10970790
   MetaNetX MNXR103834

54. RE3229R
   H+ + NADPH + trans,cis-2,11-eicosadienoyl-CoA <=> (11Z)-eicosenoyl-CoA + NADP+  (endoplasmic reticulum)
   Genes: ELOVL1
   Evidence: PMID 10970790
   MetaNetX MNXR103835

55. RE3225R
   (11Z)-eicosenoyl-CoA + H+ + malonyl-CoA => CO2 + CoA + 3-oxo-13cis-docosenoyl-CoA  (endoplasmic reticulum)
   Genes: ELOVL5 or ELOVL1 or ELOVL6 or ELOVL2
   Evidence: PMID 10970790
   MetaNetX MNXR103831

56. RE3230R
   H+ + NADPH + 3-oxo-13cis-docosenoyl-CoA <=> NADP+ + 3(S)-hydroxy-13-cis-docosenoyl-CoA  (endoplasmic reticulum)
   Genes: ELOVL1
   Evidence: PMID 10970790
   MetaNetX MNXR103836

57. RE3231R
   3(S)-hydroxy-13-cis-docosenoyl-CoA <=> H2O + trans,cis-2,13-docosadienoyl-CoA  (endoplasmic reticulum)
   Genes: ELOVL1
   Evidence: PMID 10970790
   MetaNetX MNXR103837

58. RE3232R
   H+ + NADPH + trans,cis-2,13-docosadienoyl-CoA <=> (13Z)-docosenoyl-CoA + NADP+  (endoplasmic reticulum)
   Genes: ELOVL1
   Evidence: PMID 10970790
   MetaNetX MNXR103838

59. RE3226R
   (13Z)-docosenoyl-CoA + H+ + malonyl-CoA => CO2 + CoA + 3-oxo-cis-15-tetracosaenoyl-CoA  (endoplasmic reticulum)
   Genes: ELOVL5 or ELOVL1 or ELOVL6 or ELOVL2
   Evidence: PMID 10970790
   MetaNetX MNXR103832

60. RE3234R, EC 1.1.1.35
   H+ + NADPH + 3-oxo-cis-15-tetracosaenoyl-CoA <=> NADP+ + 3(S)-hydroxy-cis-15-tetracosaenoyl-CoA  (endoplasmic reticulum)
   Genes: ELOVL1
   Evidence: PMID 10970790
   MetaNetX MNXR103840

61. RE3235R, EC 1.1.1.35
   3(S)-hydroxy-cis-15-tetracosaenoyl-CoA <=> H2O + trans,cis-2,15-tetracosadienoyl-CoA  (endoplasmic reticulum)
   Genes: ELOVL1
   Evidence: PMID 10970790
   MetaNetX MNXR103841

62. RE3236R
   H+ + NADPH + trans,cis-2,15-tetracosadienoyl-CoA <=> (15Z)-tetracosenoyl-CoA + NADP+  (endoplasmic reticulum)
   Genes: ELOVL1
   Evidence: PMID 10970790
   MetaNetX MNXR103842

Subsystem: Fatty acid biosynthesis